One subsystem of Path2Models BMID000000141042, a genome-scale metabolic model of Pseudomonas fluorescens F113: 13 reactions and 32 genes.
The model assigns no subsystems; reactions are grouped by the KEGG pathway of their KEGG reaction, so a group may be only a fragment of its pathway. Arrows are two-way because the pipeline did not curate directions.

1. 4-aminobutanal:NAD+ 1-oxidoreductase, EC 1.2.1.-, 1.2.1.19, 1.2.1.3
   H2O + 4-ammoniobutanal + NAD(+) ⇌ 2 H(+) + NADH(2-) + 4-aminobutanoate  (intracellular)
   Genes: PSF113_5754 or PSF113_1076 or PSF113_1081 or PSF113_0591 or PSF113_0912 or MetaCyc_GJXA_1092_MONOMER or MetaCyc_GJXA_1097_MONOMER or MetaCyc_GJXA_2162_MONOMER

2. 3-Oxopropanoate:NAD+ oxidoreductase (decarboxylating, CoA-acetylating), EC 1.2.1.-, 1.2.1.18, 1.2.1.27
   CoA + 3-oxopropanoate + NAD(+) ⇌ NADH(2-) + CO(2) + acetyl-CoA(4-)  (intracellular)
   Genes: PSF113_0705 or PSF113_0718 or PSF113_2375 or MetaCyc_GJXA_718_MONOMER or MetaCyc_GJXA_731_MONOMER or MetaCyc_GJXA_2396_MONOMER

3. 3-Oxopropanoate:NADP+ oxidoreductase (decarboxylating, CoA-acetylating), EC 1.2.1.-, 1.2.1.18
   CO(2) + acetyl-CoA(4-) + NADPH ⇌ CoA + 3-oxopropanoate + NADP(+)  (intracellular)
   Genes: PSF113_0705 or PSF113_0718 or PSF113_2375

4. L-Alanine:3-oxopropanoate aminotransferase, EC 2.6.1.18
   3-oxopropanoate + L-alanine zwitterion ⇌ beta-alanine zwitterion + pyruvate  (intracellular)
   Genes: PSF113_0704 or PSF113_2742

5. beta-alanine:2-oxoglutarate aminotransferase, EC 2.6.1.19, 2.6.1.55
   3-oxopropanoate + L-glutamate ⇌ beta-alanine zwitterion + 2-oxoglutarate  (intracellular)
   Genes: PSF113_2742 or PSF113_0704 or MetaCyc_GJXA_181_MONOMER or MetaCyc_GJXA_2270_MONOMER or MetaCyc_GJXA_4843_MONOMER or MetaCyc_GJXA_4913_MONOMER

6. (R)-Pantoate:beta-alanine ligase (AMP-forming), EC 6.3.2.1
   H(+) + diphosphate(3-) + AMP + (R)-pantothenate ⇌ beta-alanine zwitterion + ATP + (R)-pantoate  (intracellular)
   Genes: PSF113_4995 or MetaCyc_GJXA_3436_MONOMER

7. L-aspartate 1-carboxy-lyase (beta-alanine-forming), EC 4.1.1.11, 4.1.1.15
   H(+) + L-aspartate(1-) ⇌ CO(2) + beta-alanine zwitterion  (intracellular)
   Genes: PSF113_4996

8. 3-aminopropanal:NAD+ oxidoreductase, EC 1.2.1.-, 1.2.1.19, 1.2.1.3, 1.2.1.5, 1.2.1.8
   H2O + 3-ammoniopropanal + NAD(+) ⇌ 2 H(+) + NADH(2-) + beta-alanine zwitterion  (intracellular)
   Genes: PSF113_0591 or PSF113_0912

9. N-Carbamoyl-beta-alanine amidohydrolase, EC 3.5.1.6
   2 H(+) + H2O + N-carbamoyl-beta-alaninate ⇌ CO(2) + beta-alanine zwitterion + NH4(+)  (intracellular)

10. 5,6-Dihydrouracil:NADP+ oxidoreductase, EC 1.3.1.1, 1.3.1.2
   H(+) + uracil + NADPH ⇌ NADP(+) + 5,6-dihydrouracil  (intracellular)
   Genes: MetaCyc_GJXA_2379_MONOMER

11. 5,6-Dihydrouracil amidohydrolase, EC 3.5.2.2
   H2O + 5,6-dihydrouracil ⇌ H(+) + N-carbamoyl-beta-alaninate  (intracellular)
   Genes: PSF113_2360 or MetaCyc_GJXA_2381_MONOMER

12. 3-Hydroxypropionyl-CoA hydro-lyase, EC 4.2.1.116, 4.2.1.17
   H2O + acryloyl-CoA(4-) ⇌ 3-hydroxypropanoyl-CoA(4-)  (intracellular)
   Genes: PSF113_2640 or PSF113_2853 or PSF113_3988 or PSF113_4096 or PSF113_4100

13. R03158, EC 3.1.2.4
   H(+) + CoA + 3-hydroxypropanoate ⇌ 3-hydroxypropanoyl-CoA(4-) + H2O  (intracellular)
   Genes: MetaCyc_GJXA_2877_MONOMER

Subsystem: beta-Alanine metabolism